Glycosylphosphatidylinositol (GPI)-anchor biosynthesis in Homo sapiens
Subsystem of Generic genome-scale metabolic model of Homo sapiens (QuantitativeBiology/ai-hackathon-humangem), a genome-scale metabolic model of Homo sapiens. It holds 31 reactions and 27 genes.

1. phosphatidylinositol N-acetylglucosaminyltransferase (PI pool), EC 2.4.1.198
   PI pool + UDP-N-acetylglucosamine → H+ + N-acetyl-D-glucosaminylphosphatidylinositol + UDP  (endoplasmic reticulum)
   Genes: (PIGQ and PIGH and PIGC and PIGA) or PYURF or PIGP or PIGY

2. phosphatidylinositol glycan anchor biosynthesis class L, EC 3.5.1.89
   H2O + N-acetyl-D-glucosaminylphosphatidylinositol → 6-(alpha-D-glucosaminyl)-1-phosphatidyl-1D-myo-inositol + acetate  (endoplasmic reticulum)
   Genes: PIGL

3. phosphatidylinositol glycan anchor biosynthesis class W, EC 2.3.-.-
   6-(alpha-D-glucosaminyl)-1-phosphatidyl-1D-myo-inositol + palmitoyl-CoA → CoA + glucosaminyl-acylphosphatidylinositol  (endoplasmic reticulum)
   Genes: PIGW

4. dolichyl-phosphate-D-mannose to dolichyl-phosphate conversion, EC 2.4.1.-
   dolichyl-phosphate-D-mannose + glucosaminyl-acylphosphatidylinositol → dolichyl-phosphate + H+ + mgacpail heparan sulfate  (endoplasmic reticulum)
   Genes: PIGM and PIGX

5. phosphatidylinositol glycan anchor biosynthesis class V, EC 2.4.1.-
   dolichyl-phosphate-D-mannose + mgacpail heparan sulfate → dolichyl-phosphate + H+ + m2gacpail heparan sulfate  (endoplasmic reticulum)
   Genes: PIGV

6. phosphatidylinositol glycan anchor biosynthesis class B, EC 2.4.1.-
   dolichyl-phosphate-D-mannose + m2gacpail heparan sulfate → dolichyl-phosphate + H+ + m3gacpail heparan sulfate  (endoplasmic reticulum)
   Genes: PIGB

7. m3gacpail heparan sulfate to 1,2-diacylglycerol-LD-PE pool conversion
   m3gacpail heparan sulfate + PE-LD pool → 1,2-diacylglycerol-LD-PE pool + em3gacpail heparan sulfate  (endoplasmic reticulum)
   Genes: PIGF or PIGO or PIGG

8. em3gacpail heparan sulfate to 1,2-diacylglycerol-LD-PE pool conversion
   em3gacpail heparan sulfate + PE-LD pool → 1,2-diacylglycerol-LD-PE pool + emem2gacpail heparan sulfate  (endoplasmic reticulum)
   Genes: PIGF or PIGG

9. phosphatidylinositol glycan anchor biosynthesis class N, EC 2.7.-.-
   emem2gacpail heparan sulfate + PE-LD pool → 1,2-diacylglycerol-LD-PE pool + gpi heparan sulfate  (endoplasmic reticulum)
   Genes: PIGN

10. glycophosphatidylinositol... to gpi_prot heparan sulfate conversion, EC 2.6.1.-
   glycophosphatidylinositol-(GPI)-anchored-protein-precursor + gpi heparan sulfate → gpi_prot heparan sulfate + gpi_sig  (endoplasmic reticulum)
   Genes: PIGS and PIGU and PIGT and PIGK and GPAA1

11. post-GPI attachment to proteins inositol deacylase (gpi_prot heparan sulfate), EC 3.1.-.-
   gpi_prot heparan sulfate + H2O → dgpi_prot heparan sulfate + H+ + palmitate  (endoplasmic reticulum)
   Genes: PGAP1

12. phosphatidylinositol glycan anchor biosynthesis class N, EC 2.7.-.-
   em3gacpail heparan sulfate + PE-LD pool → 1,2-diacylglycerol-LD-PE pool + em2emgacpail heparan sulfate  (endoplasmic reticulum)
   Genes: PIGN

13. phosphatidylinositol glycan anchor biosynthesis class Z, EC 2.4.1.-
   dolichyl-phosphate-D-mannose + em2emgacpail heparan sulfate → dolichyl-phosphate + H+ + mem2emgacpail heparan sulfate  (endoplasmic reticulum)
   Genes: PIGZ

14. glycophosphatidylinositol-(GPI)-anchored-protein-precursor to gpi_sig conversion, EC 2.6.1.-
   glycophosphatidylinositol-(GPI)-anchored-protein-precursor + mem2emgacpail heparan sulfate → gpi_sig + mem2emgacpail_prot heparan sulfate  (endoplasmic reticulum)
   Genes: PIGS and PIGU and PIGT and PIGK and GPAA1

15. em2emgacpail heparan sulfate to 1,2-diacylglycerol-LD-PE pool conversion
   em2emgacpail heparan sulfate + PE-LD pool → 1,2-diacylglycerol-LD-PE pool + gpi heparan sulfate  (endoplasmic reticulum)
   Genes: PIGF or PIGG

16. em2emgacpail heparan sulfate to em2emgacpail_prot heparan sulfate conversion, EC 2.6.1.-
   em2emgacpail heparan sulfate + glycophosphatidylinositol-(GPI)-anchored-protein-precursor → em2emgacpail_prot heparan sulfate + gpi_sig  (endoplasmic reticulum)
   Genes: PIGS and PIGU and PIGT and PIGK and GPAA1

17. post-GPI attachment to proteins inositol deacylase, EC 3.1.-.-
   em2emgacpail_prot heparan sulfate + H2O → dem2emgacpail_prot heparan sulfate + H+ + palmitate  (endoplasmic reticulum)
   Genes: PGAP1

18. phosphatidylinositol glycan anchor biosynthesis class N (m3gacpail heparan sulfate), EC 2.7.-.-
   m3gacpail heparan sulfate + PE-LD pool → 1,2-diacylglycerol-LD-PE pool + m2emgacpail heparan sulfate  (endoplasmic reticulum)
   Genes: PIGN

19. phosphatidylinositol glycan anchor biosynthesis class Z, EC 2.4.1.-
   dolichyl-phosphate-D-mannose + m2emgacpail heparan sulfate → dolichyl-phosphate + H+ + m3emgacpail heparan sulfate  (endoplasmic reticulum)
   Genes: PIGZ

20. m3emgacpail heparan sulfate to 1,2-diacylglycerol-LD-PE pool conversion
   m3emgacpail heparan sulfate + PE-LD pool → 1,2-diacylglycerol-LD-PE pool + mem2emgacpail heparan sulfate  (endoplasmic reticulum)
   Genes: PIGF or PIGO or PIGG

21. m2emgacpail heparan sulfate to 1,2-diacylglycerol-LD-PE pool conversion
   m2emgacpail heparan sulfate + PE-LD pool → 1,2-diacylglycerol-LD-PE pool + em2emgacpail heparan sulfate  (endoplasmic reticulum)
   Genes: PIGF or PIGO or PIGG

22. glycophosphatidylinositol-(GPI)-anchored-protein-precursor to gpi_sig conversion, EC 2.6.1.-
   glycophosphatidylinositol-(GPI)-anchored-protein-precursor + m3gacpail heparan sulfate → gpi_sig + m3gacpail_prot heparan sulfate  (endoplasmic reticulum)
   Genes: PIGS and PIGU and PIGT and PIGK and GPAA1

23. phosphatidylinositol glycan anchor biosynthesis class N (m2gacpail heparan sulfate), EC 2.7.-.-
   m2gacpail heparan sulfate + PE-LD pool → 1,2-diacylglycerol-LD-PE pool + memgacpail heparan sulfate  (endoplasmic reticulum)
   Genes: PIGN

24. phosphatidylinositol glycan anchor biosynthesis class B, EC 2.4.1.-
   dolichyl-phosphate-D-mannose + memgacpail heparan sulfate → dolichyl-phosphate + H+ + m2emgacpail heparan sulfate  (endoplasmic reticulum)
   Genes: PIGB

25. phosphatidylinositol glycan anchor biosynthesis class N (mgacpail heparan sulfate), EC 2.7.-.-
   mgacpail heparan sulfate + PE-LD pool → 1,2-diacylglycerol-LD-PE pool + emgacpail heparan sulfate  (endoplasmic reticulum)
   Genes: PIGN

26. phosphatidylinositol glycan anchor biosynthesis class V, EC 2.4.1.-
   dolichyl-phosphate-D-mannose + emgacpail heparan sulfate → dolichyl-phosphate + H+ + memgacpail heparan sulfate  (endoplasmic reticulum)
   Genes: PIGV

27. glycoprotein-phosphatidylinositol phosphatidohydrolase, EC 3.1.4.50
   6-(alpha-D-glucosaminyl)-1-phosphatidyl-1D-myo-inositol + H2O → 6-(alpha-D-glucosaminyl)-1D-myo-inositol + 2 H+ + phosphatidate-LD-PI pool  (endoplasmic reticulum)
   Genes: GPLD1

28. dolichyl-beta-D-mannosyl-phosphate:protein-serine O-D-mannosyltransferase, EC 2.4.1.109
   dolichyl-phosphate + H+ + O-D-mannosylprotein ⇌ [protein]-L-serine + dolichyl-phosphate-D-mannose  (cytosol)
   Genes: POMT2 or POMT1

29. phosphatidylinositol N-acetylglucosaminyltransferase (PI pool), EC 2.4.1.198
   PI pool + UDP-N-acetylglucosamine → H+ + N-acetyl-D-glucosaminylphosphatidylinositol + UDP  (cytosol)
   Genes: (PIGQ and PIGH and PIGC and PIGA) or PYURF or PIGP or PIGY

30. phosphatidylinositol glycan anchor biosynthesis class L, EC 3.5.1.89
   H2O + N-acetyl-D-glucosaminylphosphatidylinositol → 6-(alpha-D-glucosaminyl)-1-phosphatidyl-1D-myo-inositol + acetate  (cytosol)
   Genes: PIGL

31. phosphatidylinositol glycan anchor biosynthesis class W, EC 2.3.-.-
   6-(alpha-D-glucosaminyl)-1-phosphatidyl-1D-myo-inositol + palmitoyl-CoA → CoA + glucosaminyl-acylphosphatidylinositol  (cytosol)
   Genes: PIGW

Genes: PIGQ, PIGH, PIGC, PIGA, PYURF, PIGP, PIGY, PIGL, PIGW, GPLD1, POMT2, POMT1, PIGM, PIGX, PIGV, PIGB, PIGZ, PIGN, PIGF, PIGO, PIGG, PIGS, PIGU, PIGT, PIGK, GPAA1, PGAP1